Fusarium_graminearum_carvefungi_52biomass_shared_interface (JorgeAEP/JorgeEspejel_MasterThesis): Pantothenate and CoA biosynthesis
Organism: Fusarium graminearum
6 reactions and 5 genes.
The model file names no subsystems; reactions are grouped by the subsystem or pathway that their identifiers have in BiGG, VMH, KEGG or MetaCyc, so a group may be only a fragment of its pathway.

reaction | equation | compartment | EC | gene rule | PMID
UF00868_M: pyruvate:pyruvate acetaldehydetransferase (decarboxylating) (2.2.1.6) | 2 pyruvate + 2 H+ → (S)-2-acetolactate + CO2 | mitochondrion | 2.2.1.6 | XP_011316846.1 | -
UF01331_C: ATP:pantothenate 4'-phosphotransferase (2.7.1.33) | ATP(4-) + (R)-pantothenate → (R)-4'-phosphonatopantothenate(3-) + ADP(3-) + H+ | cytosol | 2.7.1.33 | FGSG_08680 | -
UF02368_C: (R)-4'-phosphopantothenate:L-cysteine ligase (ATP-utilizing) (6.3.2.51) | (R)-4'-phosphonatopantothenate(3-) + ATP(4-) + L-cysteine zwitterion → N-[(R)-4-phosphonatopantothenoyl]-L-cysteinate(3-) + AMP(2-) + H+ + diphosphate(3-) | cytosol | 6.3.2.51 | FGSG_08803 | -
UF01895_C: N-[(R)-4'-Phosphopantothenoyl]-L-cysteine carboxy-lyase (4.1.1.36) | N-[(R)-4-phosphonatopantothenoyl]-L-cysteinate(3-) + H+ → CO2 + D-pantetheine 4'-phosphate(2-) | cytosol | 4.1.1.36 | XP_011321017.1 | -
UF01475_C: ATP:pantetheine-4'-phosphate adenylyltransferase (2.7.7.3) | ATP(4-) + H+ + D-pantetheine 4'-phosphate(2-) → 3'-dephospho-CoA(2-) + diphosphate(3-) | cytosol | 2.7.7.3 | - | -
UF01321_C: ATP:dephospho-CoA 3'-phosphotransferase (2.7.1.24) | ATP(4-) + 3'-dephospho-CoA(2-) → ADP(3-) + coenzyme A(4-) + H+ | cytosol | 2.7.1.24 | XP_011324128.1 | -

Genes: XP_011316846.1, XP_011324128.1, FGSG_08680, XP_011321017.1, FGSG_08803